One subsystem of iML1515_TGECKO (SchubertP/DeleteriousGenes), a genome-scale metabolic model of Escherichia coli str. K-12 substr. MG1655: 2194 reactions and 6 genes (part 13 of 16).

1648. D-galactose 1-phosphate transport via diffusion (extracellular to periplasm) (rev) (iso3)
   Alpha-D-Galactose 1-phosphate [periplasm] + 0.587179 Outer membrane porin N [extracellular space] → Alpha-D-Galactose 1-phosphate [extracellular space] + flux reverse coupling for R_GAL1Ptex [cytosol]
   Genes: ompN

1649. D-galactose 1-phosphate transport via diffusion (extracellular to periplasm) (iso4)
   Alpha-D-Galactose 1-phosphate [extracellular space] + 0.188196 Outer membrane porin C [extracellular space] → Alpha-D-Galactose 1-phosphate [periplasm] + flux forward coupling for R_GAL1Ptex [cytosol]
   Genes: ompC

1650. D-galactose 1-phosphate transport via diffusion (extracellular to periplasm) (rev) (iso4)
   Alpha-D-Galactose 1-phosphate [periplasm] + 0.188196 Outer membrane porin C [extracellular space] → Alpha-D-Galactose 1-phosphate [extracellular space] + flux reverse coupling for R_GAL1Ptex [cytosol]
   Genes: ompC

1651. Superoxide anion transport via diffusion (extracellular to periplasm) (iso1)
   Superoxide anion [extracellular space] + 0.712857 Outer membrane porin PhoE [extracellular space] → Superoxide anion [periplasm] + flux forward coupling for R_O2Stex [cytosol]
   Genes: phoE

1652. Superoxide anion transport via diffusion (extracellular to periplasm) (rev) (iso1)
   Superoxide anion [periplasm] + 0.712857 Outer membrane porin PhoE [extracellular space] → Superoxide anion [extracellular space] + flux reverse coupling for R_O2Stex [cytosol]
   Genes: phoE

1653. Superoxide anion transport via diffusion (extracellular to periplasm) (iso2)
   Superoxide anion [extracellular space] + 0.183371 Outer membrane porin F [extracellular space] → Superoxide anion [periplasm] + flux forward coupling for R_O2Stex [cytosol]
   Genes: ompF

1654. Superoxide anion transport via diffusion (extracellular to periplasm) (rev) (iso2)
   Superoxide anion [periplasm] + 0.183371 Outer membrane porin F [extracellular space] → Superoxide anion [extracellular space] + flux reverse coupling for R_O2Stex [cytosol]
   Genes: ompF

1655. Superoxide anion transport via diffusion (extracellular to periplasm) (iso3)
   Superoxide anion [extracellular space] + 0.587179 Outer membrane porin N [extracellular space] → Superoxide anion [periplasm] + flux forward coupling for R_O2Stex [cytosol]
   Genes: ompN

1656. Superoxide anion transport via diffusion (extracellular to periplasm) (rev) (iso3)
   Superoxide anion [periplasm] + 0.587179 Outer membrane porin N [extracellular space] → Superoxide anion [extracellular space] + flux reverse coupling for R_O2Stex [cytosol]
   Genes: ompN

1657. Superoxide anion transport via diffusion (extracellular to periplasm) (iso4)
   Superoxide anion [extracellular space] + 0.188196 Outer membrane porin C [extracellular space] → Superoxide anion [periplasm] + flux forward coupling for R_O2Stex [cytosol]
   Genes: ompC

1658. Superoxide anion transport via diffusion (extracellular to periplasm) (rev) (iso4)
   Superoxide anion [periplasm] + 0.188196 Outer membrane porin C [extracellular space] → Superoxide anion [extracellular space] + flux reverse coupling for R_O2Stex [cytosol]
   Genes: ompC

1659. L-homoserine transport via diffusion (extracellular to periplasm) (iso1)
   L-Homoserine [extracellular space] + 0.712857 Outer membrane porin PhoE [extracellular space] → L-Homoserine [periplasm] + flux forward coupling for R_HOMtex [cytosol]
   Genes: phoE

1660. L-homoserine transport via diffusion (extracellular to periplasm) (rev) (iso1)
   L-Homoserine [periplasm] + 0.712857 Outer membrane porin PhoE [extracellular space] → L-Homoserine [extracellular space] + flux reverse coupling for R_HOMtex [cytosol]
   Genes: phoE

1661. L-homoserine transport via diffusion (extracellular to periplasm) (iso2)
   L-Homoserine [extracellular space] + 0.136289 Outer membrane porin F [extracellular space] → L-Homoserine [periplasm] + flux forward coupling for R_HOMtex [cytosol]
   Genes: ompF

1662. L-homoserine transport via diffusion (extracellular to periplasm) (rev) (iso2)
   L-Homoserine [periplasm] + 0.136289 Outer membrane porin F [extracellular space] → L-Homoserine [extracellular space] + flux reverse coupling for R_HOMtex [cytosol]
   Genes: ompF

1663. L-homoserine transport via diffusion (extracellular to periplasm) (iso3)
   L-Homoserine [extracellular space] + 0.587179 Outer membrane porin N [extracellular space] → L-Homoserine [periplasm] + flux forward coupling for R_HOMtex [cytosol]
   Genes: ompN

1664. L-homoserine transport via diffusion (extracellular to periplasm) (rev) (iso3)
   L-Homoserine [periplasm] + 0.587179 Outer membrane porin N [extracellular space] → L-Homoserine [extracellular space] + flux reverse coupling for R_HOMtex [cytosol]
   Genes: ompN

1665. L-homoserine transport via diffusion (extracellular to periplasm) (iso4)
   L-Homoserine [extracellular space] + 0.134426 Outer membrane porin C [extracellular space] → L-Homoserine [periplasm] + flux forward coupling for R_HOMtex [cytosol]
   Genes: ompC

1666. L-homoserine transport via diffusion (extracellular to periplasm) (rev) (iso4)
   L-Homoserine [periplasm] + 0.134426 Outer membrane porin C [extracellular space] → L-Homoserine [extracellular space] + flux reverse coupling for R_HOMtex [cytosol]
   Genes: ompC

1667. SO2 transport via diffusion (extracellular to periplasm) (iso1)
   Sulfur dioxide [extracellular space] + 0.712857 Outer membrane porin PhoE [extracellular space] → Sulfur dioxide [periplasm] + flux forward coupling for R_SO2tex [cytosol]
   Genes: phoE

1668. SO2 transport via diffusion (extracellular to periplasm) (rev) (iso1)
   Sulfur dioxide [periplasm] + 0.712857 Outer membrane porin PhoE [extracellular space] → Sulfur dioxide [extracellular space] + flux reverse coupling for R_SO2tex [cytosol]
   Genes: phoE

1669. SO2 transport via diffusion (extracellular to periplasm) (iso2)
   Sulfur dioxide [extracellular space] + 0.136289 Outer membrane porin F [extracellular space] → Sulfur dioxide [periplasm] + flux forward coupling for R_SO2tex [cytosol]
   Genes: ompF

1670. SO2 transport via diffusion (extracellular to periplasm) (rev) (iso2)
   Sulfur dioxide [periplasm] + 0.136289 Outer membrane porin F [extracellular space] → Sulfur dioxide [extracellular space] + flux reverse coupling for R_SO2tex [cytosol]
   Genes: ompF

1671. SO2 transport via diffusion (extracellular to periplasm) (iso3)
   Sulfur dioxide [extracellular space] + 0.587179 Outer membrane porin N [extracellular space] → Sulfur dioxide [periplasm] + flux forward coupling for R_SO2tex [cytosol]
   Genes: ompN

1672. SO2 transport via diffusion (extracellular to periplasm) (rev) (iso3)
   Sulfur dioxide [periplasm] + 0.587179 Outer membrane porin N [extracellular space] → Sulfur dioxide [extracellular space] + flux reverse coupling for R_SO2tex [cytosol]
   Genes: ompN

1673. SO2 transport via diffusion (extracellular to periplasm) (iso4)
   Sulfur dioxide [extracellular space] + 0.134426 Outer membrane porin C [extracellular space] → Sulfur dioxide [periplasm] + flux forward coupling for R_SO2tex [cytosol]
   Genes: ompC

1674. SO2 transport via diffusion (extracellular to periplasm) (rev) (iso4)
   Sulfur dioxide [periplasm] + 0.134426 Outer membrane porin C [extracellular space] → Sulfur dioxide [extracellular space] + flux reverse coupling for R_SO2tex [cytosol]
   Genes: ompC

1675. DAMP transport via diffusion (extracellular to periplasm) (iso1)
   DAMP [extracellular space] + 0.712857 Outer membrane porin PhoE [extracellular space] → DAMP [periplasm] + flux forward coupling for R_DAMPtex [cytosol]
   Genes: phoE

1676. DAMP transport via diffusion (extracellular to periplasm) (rev) (iso1)
   DAMP [periplasm] + 0.712857 Outer membrane porin PhoE [extracellular space] → DAMP [extracellular space] + flux reverse coupling for R_DAMPtex [cytosol]
   Genes: phoE

1677. DAMP transport via diffusion (extracellular to periplasm) (iso2)
   DAMP [extracellular space] + 0.183371 Outer membrane porin F [extracellular space] → DAMP [periplasm] + flux forward coupling for R_DAMPtex [cytosol]
   Genes: ompF

1678. DAMP transport via diffusion (extracellular to periplasm) (rev) (iso2)
   DAMP [periplasm] + 0.183371 Outer membrane porin F [extracellular space] → DAMP [extracellular space] + flux reverse coupling for R_DAMPtex [cytosol]
   Genes: ompF

1679. DAMP transport via diffusion (extracellular to periplasm) (iso3)
   DAMP [extracellular space] + 0.587179 Outer membrane porin N [extracellular space] → DAMP [periplasm] + flux forward coupling for R_DAMPtex [cytosol]
   Genes: ompN

1680. DAMP transport via diffusion (extracellular to periplasm) (rev) (iso3)
   DAMP [periplasm] + 0.587179 Outer membrane porin N [extracellular space] → DAMP [extracellular space] + flux reverse coupling for R_DAMPtex [cytosol]
   Genes: ompN

1681. DAMP transport via diffusion (extracellular to periplasm) (iso4)
   DAMP [extracellular space] + 0.188196 Outer membrane porin C [extracellular space] → DAMP [periplasm] + flux forward coupling for R_DAMPtex [cytosol]
   Genes: ompC

1682. DAMP transport via diffusion (extracellular to periplasm) (rev) (iso4)
   DAMP [periplasm] + 0.188196 Outer membrane porin C [extracellular space] → DAMP [extracellular space] + flux reverse coupling for R_DAMPtex [cytosol]
   Genes: ompC

1683. DCMP transport via diffusion (extracellular to periplasm) (iso1)
   DCMP [extracellular space] + 0.712857 Outer membrane porin PhoE [extracellular space] → DCMP [periplasm] + flux forward coupling for R_DCMPtex [cytosol]
   Genes: phoE

1684. DCMP transport via diffusion (extracellular to periplasm) (rev) (iso1)
   DCMP [periplasm] + 0.712857 Outer membrane porin PhoE [extracellular space] → DCMP [extracellular space] + flux reverse coupling for R_DCMPtex [cytosol]
   Genes: phoE

1685. DCMP transport via diffusion (extracellular to periplasm) (iso2)
   DCMP [extracellular space] + 0.183371 Outer membrane porin F [extracellular space] → DCMP [periplasm] + flux forward coupling for R_DCMPtex [cytosol]
   Genes: ompF

1686. DCMP transport via diffusion (extracellular to periplasm) (rev) (iso2)
   DCMP [periplasm] + 0.183371 Outer membrane porin F [extracellular space] → DCMP [extracellular space] + flux reverse coupling for R_DCMPtex [cytosol]
   Genes: ompF

1687. DCMP transport via diffusion (extracellular to periplasm) (iso3)
   DCMP [extracellular space] + 0.587179 Outer membrane porin N [extracellular space] → DCMP [periplasm] + flux forward coupling for R_DCMPtex [cytosol]
   Genes: ompN

1688. DCMP transport via diffusion (extracellular to periplasm) (rev) (iso3)
   DCMP [periplasm] + 0.587179 Outer membrane porin N [extracellular space] → DCMP [extracellular space] + flux reverse coupling for R_DCMPtex [cytosol]
   Genes: ompN

1689. DCMP transport via diffusion (extracellular to periplasm) (iso4)
   DCMP [extracellular space] + 0.188196 Outer membrane porin C [extracellular space] → DCMP [periplasm] + flux forward coupling for R_DCMPtex [cytosol]
   Genes: ompC

1690. DCMP transport via diffusion (extracellular to periplasm) (rev) (iso4)
   DCMP [periplasm] + 0.188196 Outer membrane porin C [extracellular space] → DCMP [extracellular space] + flux reverse coupling for R_DCMPtex [cytosol]
   Genes: ompC

1691. DGMP transport via diffusion (extracellular to periplasm) (iso1)
   DGMP [extracellular space] + 0.712857 Outer membrane porin PhoE [extracellular space] → DGMP [periplasm] + flux forward coupling for R_DGMPtex [cytosol]
   Genes: phoE

1692. DGMP transport via diffusion (extracellular to periplasm) (rev) (iso1)
   DGMP [periplasm] + 0.712857 Outer membrane porin PhoE [extracellular space] → DGMP [extracellular space] + flux reverse coupling for R_DGMPtex [cytosol]
   Genes: phoE

1693. DGMP transport via diffusion (extracellular to periplasm) (iso2)
   DGMP [extracellular space] + 0.183371 Outer membrane porin F [extracellular space] → DGMP [periplasm] + flux forward coupling for R_DGMPtex [cytosol]
   Genes: ompF

1694. DGMP transport via diffusion (extracellular to periplasm) (rev) (iso2)
   DGMP [periplasm] + 0.183371 Outer membrane porin F [extracellular space] → DGMP [extracellular space] + flux reverse coupling for R_DGMPtex [cytosol]
   Genes: ompF

1695. DGMP transport via diffusion (extracellular to periplasm) (iso3)
   DGMP [extracellular space] + 0.587179 Outer membrane porin N [extracellular space] → DGMP [periplasm] + flux forward coupling for R_DGMPtex [cytosol]
   Genes: ompN

1696. DGMP transport via diffusion (extracellular to periplasm) (rev) (iso3)
   DGMP [periplasm] + 0.587179 Outer membrane porin N [extracellular space] → DGMP [extracellular space] + flux reverse coupling for R_DGMPtex [cytosol]
   Genes: ompN

1697. DGMP transport via diffusion (extracellular to periplasm) (iso4)
   DGMP [extracellular space] + 0.188196 Outer membrane porin C [extracellular space] → DGMP [periplasm] + flux forward coupling for R_DGMPtex [cytosol]
   Genes: ompC

1698. DGMP transport via diffusion (extracellular to periplasm) (rev) (iso4)
   DGMP [periplasm] + 0.188196 Outer membrane porin C [extracellular space] → DGMP [extracellular space] + flux reverse coupling for R_DGMPtex [cytosol]
   Genes: ompC

1699. DTMP transport via diffusion (extracellular to periplasm) (iso1)
   DTMP [extracellular space] + 0.712857 Outer membrane porin PhoE [extracellular space] → DTMP [periplasm] + flux forward coupling for R_DTMPtex [cytosol]
   Genes: phoE

1700. DTMP transport via diffusion (extracellular to periplasm) (rev) (iso1)
   DTMP [periplasm] + 0.712857 Outer membrane porin PhoE [extracellular space] → DTMP [extracellular space] + flux reverse coupling for R_DTMPtex [cytosol]
   Genes: phoE

1701. DTMP transport via diffusion (extracellular to periplasm) (iso2)
   DTMP [extracellular space] + 0.183371 Outer membrane porin F [extracellular space] → DTMP [periplasm] + flux forward coupling for R_DTMPtex [cytosol]
   Genes: ompF

1702. DTMP transport via diffusion (extracellular to periplasm) (rev) (iso2)
   DTMP [periplasm] + 0.183371 Outer membrane porin F [extracellular space] → DTMP [extracellular space] + flux reverse coupling for R_DTMPtex [cytosol]
   Genes: ompF

1703. DTMP transport via diffusion (extracellular to periplasm) (iso3)
   DTMP [extracellular space] + 0.587179 Outer membrane porin N [extracellular space] → DTMP [periplasm] + flux forward coupling for R_DTMPtex [cytosol]
   Genes: ompN

1704. DTMP transport via diffusion (extracellular to periplasm) (rev) (iso3)
   DTMP [periplasm] + 0.587179 Outer membrane porin N [extracellular space] → DTMP [extracellular space] + flux reverse coupling for R_DTMPtex [cytosol]
   Genes: ompN

1705. DTMP transport via diffusion (extracellular to periplasm) (iso4)
   DTMP [extracellular space] + 0.188196 Outer membrane porin C [extracellular space] → DTMP [periplasm] + flux forward coupling for R_DTMPtex [cytosol]
   Genes: ompC

1706. DTMP transport via diffusion (extracellular to periplasm) (rev) (iso4)
   DTMP [periplasm] + 0.188196 Outer membrane porin C [extracellular space] → DTMP [extracellular space] + flux reverse coupling for R_DTMPtex [cytosol]
   Genes: ompC

1707. O-Acetyl-L-serine transport via diffusion (extracellular to periplasm) (iso1)
   O-Acetyl-L-serine [extracellular space] + 0.712857 Outer membrane porin PhoE [extracellular space] → O-Acetyl-L-serine [periplasm] + flux forward coupling for R_ACSERtex [cytosol]
   Genes: phoE

1708. O-Acetyl-L-serine transport via diffusion (extracellular to periplasm) (rev) (iso1)
   O-Acetyl-L-serine [periplasm] + 0.712857 Outer membrane porin PhoE [extracellular space] → O-Acetyl-L-serine [extracellular space] + flux reverse coupling for R_ACSERtex [cytosol]
   Genes: phoE

1709. O-Acetyl-L-serine transport via diffusion (extracellular to periplasm) (iso2)
   O-Acetyl-L-serine [extracellular space] + 0.136289 Outer membrane porin F [extracellular space] → O-Acetyl-L-serine [periplasm] + flux forward coupling for R_ACSERtex [cytosol]
   Genes: ompF

1710. O-Acetyl-L-serine transport via diffusion (extracellular to periplasm) (rev) (iso2)
   O-Acetyl-L-serine [periplasm] + 0.136289 Outer membrane porin F [extracellular space] → O-Acetyl-L-serine [extracellular space] + flux reverse coupling for R_ACSERtex [cytosol]
   Genes: ompF

1711. O-Acetyl-L-serine transport via diffusion (extracellular to periplasm) (iso3)
   O-Acetyl-L-serine [extracellular space] + 0.587179 Outer membrane porin N [extracellular space] → O-Acetyl-L-serine [periplasm] + flux forward coupling for R_ACSERtex [cytosol]
   Genes: ompN

1712. O-Acetyl-L-serine transport via diffusion (extracellular to periplasm) (rev) (iso3)
   O-Acetyl-L-serine [periplasm] + 0.587179 Outer membrane porin N [extracellular space] → O-Acetyl-L-serine [extracellular space] + flux reverse coupling for R_ACSERtex [cytosol]
   Genes: ompN

1713. O-Acetyl-L-serine transport via diffusion (extracellular to periplasm) (iso4)
   O-Acetyl-L-serine [extracellular space] + 0.134426 Outer membrane porin C [extracellular space] → O-Acetyl-L-serine [periplasm] + flux forward coupling for R_ACSERtex [cytosol]
   Genes: ompC

1714. O-Acetyl-L-serine transport via diffusion (extracellular to periplasm) (rev) (iso4)
   O-Acetyl-L-serine [periplasm] + 0.134426 Outer membrane porin C [extracellular space] → O-Acetyl-L-serine [extracellular space] + flux reverse coupling for R_ACSERtex [cytosol]
   Genes: ompC

1715. D-alanyl-D-alanine (DalaDala) transport via diffusion (extracellular to periplasm) (iso1)
   D-Alanyl-D-alanine [extracellular space] + 0.712857 Outer membrane porin PhoE [extracellular space] → D-Alanyl-D-alanine [periplasm] + flux forward coupling for R_ALAALAtex [cytosol]
   Genes: phoE

1716. D-alanyl-D-alanine (DalaDala) transport via diffusion (extracellular to periplasm) (rev) (iso1)
   D-Alanyl-D-alanine [periplasm] + 0.712857 Outer membrane porin PhoE [extracellular space] → D-Alanyl-D-alanine [extracellular space] + flux reverse coupling for R_ALAALAtex [cytosol]
   Genes: phoE

1717. D-alanyl-D-alanine (DalaDala) transport via diffusion (extracellular to periplasm) (iso2)
   D-Alanyl-D-alanine [extracellular space] + 0.136289 Outer membrane porin F [extracellular space] → D-Alanyl-D-alanine [periplasm] + flux forward coupling for R_ALAALAtex [cytosol]
   Genes: ompF

1718. D-alanyl-D-alanine (DalaDala) transport via diffusion (extracellular to periplasm) (rev) (iso2)
   D-Alanyl-D-alanine [periplasm] + 0.136289 Outer membrane porin F [extracellular space] → D-Alanyl-D-alanine [extracellular space] + flux reverse coupling for R_ALAALAtex [cytosol]
   Genes: ompF

1719. D-alanyl-D-alanine (DalaDala) transport via diffusion (extracellular to periplasm) (iso3)
   D-Alanyl-D-alanine [extracellular space] + 0.587179 Outer membrane porin N [extracellular space] → D-Alanyl-D-alanine [periplasm] + flux forward coupling for R_ALAALAtex [cytosol]
   Genes: ompN

1720. D-alanyl-D-alanine (DalaDala) transport via diffusion (extracellular to periplasm) (rev) (iso3)
   D-Alanyl-D-alanine [periplasm] + 0.587179 Outer membrane porin N [extracellular space] → D-Alanyl-D-alanine [extracellular space] + flux reverse coupling for R_ALAALAtex [cytosol]
   Genes: ompN

1721. D-alanyl-D-alanine (DalaDala) transport via diffusion (extracellular to periplasm) (iso4)
   D-Alanyl-D-alanine [extracellular space] + 0.134426 Outer membrane porin C [extracellular space] → D-Alanyl-D-alanine [periplasm] + flux forward coupling for R_ALAALAtex [cytosol]
   Genes: ompC

1722. D-alanyl-D-alanine (DalaDala) transport via diffusion (extracellular to periplasm) (rev) (iso4)
   D-Alanyl-D-alanine [periplasm] + 0.134426 Outer membrane porin C [extracellular space] → D-Alanyl-D-alanine [extracellular space] + flux reverse coupling for R_ALAALAtex [cytosol]
   Genes: ompC

1723. Malate transport via diffusion (extracellular to periplasm) (iso1)
   L-Malate [extracellular space] + 0.712857 Outer membrane porin PhoE [extracellular space] → L-Malate [periplasm] + flux forward coupling for R_MALtex [cytosol]
   Genes: phoE

1724. Malate transport via diffusion (extracellular to periplasm) (rev) (iso1)
   L-Malate [periplasm] + 0.712857 Outer membrane porin PhoE [extracellular space] → L-Malate [extracellular space] + flux reverse coupling for R_MALtex [cytosol]
   Genes: phoE

1725. Malate transport via diffusion (extracellular to periplasm) (iso2)
   L-Malate [extracellular space] + 0.183371 Outer membrane porin F [extracellular space] → L-Malate [periplasm] + flux forward coupling for R_MALtex [cytosol]
   Genes: ompF

1726. Malate transport via diffusion (extracellular to periplasm) (rev) (iso2)
   L-Malate [periplasm] + 0.183371 Outer membrane porin F [extracellular space] → L-Malate [extracellular space] + flux reverse coupling for R_MALtex [cytosol]
   Genes: ompF

1727. Malate transport via diffusion (extracellular to periplasm) (iso3)
   L-Malate [extracellular space] + 0.587179 Outer membrane porin N [extracellular space] → L-Malate [periplasm] + flux forward coupling for R_MALtex [cytosol]
   Genes: ompN

1728. Malate transport via diffusion (extracellular to periplasm) (rev) (iso3)
   L-Malate [periplasm] + 0.587179 Outer membrane porin N [extracellular space] → L-Malate [extracellular space] + flux reverse coupling for R_MALtex [cytosol]
   Genes: ompN

1729. Malate transport via diffusion (extracellular to periplasm) (iso4)
   L-Malate [extracellular space] + 0.188196 Outer membrane porin C [extracellular space] → L-Malate [periplasm] + flux forward coupling for R_MALtex [cytosol]
   Genes: ompC

1730. Malate transport via diffusion (extracellular to periplasm) (rev) (iso4)
   L-Malate [periplasm] + 0.188196 Outer membrane porin C [extracellular space] → L-Malate [extracellular space] + flux reverse coupling for R_MALtex [cytosol]
   Genes: ompC

1731. Nitrate transport via diffusion (extracellular to periplasm) (iso1)
   Nitrate [extracellular space] + 0.712857 Outer membrane porin PhoE [extracellular space] → Nitrate [periplasm] + flux forward coupling for R_NO3tex [cytosol]
   Genes: phoE

1732. Nitrate transport via diffusion (extracellular to periplasm) (rev) (iso1)
   Nitrate [periplasm] + 0.712857 Outer membrane porin PhoE [extracellular space] → Nitrate [extracellular space] + flux reverse coupling for R_NO3tex [cytosol]
   Genes: phoE

1733. Nitrate transport via diffusion (extracellular to periplasm) (iso2)
   Nitrate [extracellular space] + 0.183371 Outer membrane porin F [extracellular space] → Nitrate [periplasm] + flux forward coupling for R_NO3tex [cytosol]
   Genes: ompF

1734. Nitrate transport via diffusion (extracellular to periplasm) (rev) (iso2)
   Nitrate [periplasm] + 0.183371 Outer membrane porin F [extracellular space] → Nitrate [extracellular space] + flux reverse coupling for R_NO3tex [cytosol]
   Genes: ompF

1735. Nitrate transport via diffusion (extracellular to periplasm) (iso3)
   Nitrate [extracellular space] + 0.587179 Outer membrane porin N [extracellular space] → Nitrate [periplasm] + flux forward coupling for R_NO3tex [cytosol]
   Genes: ompN

1736. Nitrate transport via diffusion (extracellular to periplasm) (rev) (iso3)
   Nitrate [periplasm] + 0.587179 Outer membrane porin N [extracellular space] → Nitrate [extracellular space] + flux reverse coupling for R_NO3tex [cytosol]
   Genes: ompN

1737. Nitrate transport via diffusion (extracellular to periplasm) (iso4)
   Nitrate [extracellular space] + 0.188196 Outer membrane porin C [extracellular space] → Nitrate [periplasm] + flux forward coupling for R_NO3tex [cytosol]
   Genes: ompC

1738. Nitrate transport via diffusion (extracellular to periplasm) (rev) (iso4)
   Nitrate [periplasm] + 0.188196 Outer membrane porin C [extracellular space] → Nitrate [extracellular space] + flux reverse coupling for R_NO3tex [cytosol]
   Genes: ompC

1739. Ribose transport via diffusion (extracellular to periplasm) (iso1)
   D-Ribose [extracellular space] + 0.712857 Outer membrane porin PhoE [extracellular space] → D-Ribose [periplasm] + flux forward coupling for R_RIBtex [cytosol]
   Genes: phoE

1740. Ribose transport via diffusion (extracellular to periplasm) (rev) (iso1)
   D-Ribose [periplasm] + 0.712857 Outer membrane porin PhoE [extracellular space] → D-Ribose [extracellular space] + flux reverse coupling for R_RIBtex [cytosol]
   Genes: phoE

1741. Ribose transport via diffusion (extracellular to periplasm) (iso2)
   D-Ribose [extracellular space] + 0.136289 Outer membrane porin F [extracellular space] → D-Ribose [periplasm] + flux forward coupling for R_RIBtex [cytosol]
   Genes: ompF

1742. Ribose transport via diffusion (extracellular to periplasm) (rev) (iso2)
   D-Ribose [periplasm] + 0.136289 Outer membrane porin F [extracellular space] → D-Ribose [extracellular space] + flux reverse coupling for R_RIBtex [cytosol]
   Genes: ompF

1743. Ribose transport via diffusion (extracellular to periplasm) (iso3)
   D-Ribose [extracellular space] + 0.587179 Outer membrane porin N [extracellular space] → D-Ribose [periplasm] + flux forward coupling for R_RIBtex [cytosol]
   Genes: ompN

1744. Ribose transport via diffusion (extracellular to periplasm) (rev) (iso3)
   D-Ribose [periplasm] + 0.587179 Outer membrane porin N [extracellular space] → D-Ribose [extracellular space] + flux reverse coupling for R_RIBtex [cytosol]
   Genes: ompN

1745. Ribose transport via diffusion (extracellular to periplasm) (iso4)
   D-Ribose [extracellular space] + 0.134426 Outer membrane porin C [extracellular space] → D-Ribose [periplasm] + flux forward coupling for R_RIBtex [cytosol]
   Genes: ompC

1746. Ribose transport via diffusion (extracellular to periplasm) (rev) (iso4)
   D-Ribose [periplasm] + 0.134426 Outer membrane porin C [extracellular space] → D-Ribose [extracellular space] + flux reverse coupling for R_RIBtex [cytosol]
   Genes: ompC

1747. Thiamine transport via diffusion (extracellular to periplasm) (iso1)
   Thiamin [extracellular space] + 0.712857 Outer membrane porin PhoE [extracellular space] → Thiamin [periplasm] + flux forward coupling for R_THMtex [cytosol]
   Genes: phoE

1748. Thiamine transport via diffusion (extracellular to periplasm) (rev) (iso1)
   Thiamin [periplasm] + 0.712857 Outer membrane porin PhoE [extracellular space] → Thiamin [extracellular space] + flux reverse coupling for R_THMtex [cytosol]
   Genes: phoE

1749. Thiamine transport via diffusion (extracellular to periplasm) (iso2)
   Thiamin [extracellular space] + 0.183371 Outer membrane porin F [extracellular space] → Thiamin [periplasm] + flux forward coupling for R_THMtex [cytosol]
   Genes: ompF

1750. Thiamine transport via diffusion (extracellular to periplasm) (rev) (iso2)
   Thiamin [periplasm] + 0.183371 Outer membrane porin F [extracellular space] → Thiamin [extracellular space] + flux reverse coupling for R_THMtex [cytosol]
   Genes: ompF

1751. Thiamine transport via diffusion (extracellular to periplasm) (iso3)
   Thiamin [extracellular space] + 0.587179 Outer membrane porin N [extracellular space] → Thiamin [periplasm] + flux forward coupling for R_THMtex [cytosol]
   Genes: ompN

1752. Thiamine transport via diffusion (extracellular to periplasm) (rev) (iso3)
   Thiamin [periplasm] + 0.587179 Outer membrane porin N [extracellular space] → Thiamin [extracellular space] + flux reverse coupling for R_THMtex [cytosol]
   Genes: ompN

1753. Thiamine transport via diffusion (extracellular to periplasm) (iso4)
   Thiamin [extracellular space] + 0.188196 Outer membrane porin C [extracellular space] → Thiamin [periplasm] + flux forward coupling for R_THMtex [cytosol]
   Genes: ompC

1754. Thiamine transport via diffusion (extracellular to periplasm) (rev) (iso4)
   Thiamin [periplasm] + 0.188196 Outer membrane porin C [extracellular space] → Thiamin [extracellular space] + flux reverse coupling for R_THMtex [cytosol]
   Genes: ompC

1755. L-xylulose transport via diffusion (extracellular to periplasm) (iso1)
   L-Xylulose [extracellular space] + 0.712857 Outer membrane porin PhoE [extracellular space] → L-Xylulose [periplasm] + flux forward coupling for R_XYLUtex [cytosol]
   Genes: phoE

1756. L-xylulose transport via diffusion (extracellular to periplasm) (rev) (iso1)
   L-Xylulose [periplasm] + 0.712857 Outer membrane porin PhoE [extracellular space] → L-Xylulose [extracellular space] + flux reverse coupling for R_XYLUtex [cytosol]
   Genes: phoE

1757. L-xylulose transport via diffusion (extracellular to periplasm) (iso2)
   L-Xylulose [extracellular space] + 0.136289 Outer membrane porin F [extracellular space] → L-Xylulose [periplasm] + flux forward coupling for R_XYLUtex [cytosol]
   Genes: ompF

1758. L-xylulose transport via diffusion (extracellular to periplasm) (rev) (iso2)
   L-Xylulose [periplasm] + 0.136289 Outer membrane porin F [extracellular space] → L-Xylulose [extracellular space] + flux reverse coupling for R_XYLUtex [cytosol]
   Genes: ompF

1759. L-xylulose transport via diffusion (extracellular to periplasm) (iso3)
   L-Xylulose [extracellular space] + 0.587179 Outer membrane porin N [extracellular space] → L-Xylulose [periplasm] + flux forward coupling for R_XYLUtex [cytosol]
   Genes: ompN

1760. L-xylulose transport via diffusion (extracellular to periplasm) (rev) (iso3)
   L-Xylulose [periplasm] + 0.587179 Outer membrane porin N [extracellular space] → L-Xylulose [extracellular space] + flux reverse coupling for R_XYLUtex [cytosol]
   Genes: ompN

1761. L-xylulose transport via diffusion (extracellular to periplasm) (iso4)
   L-Xylulose [extracellular space] + 0.134426 Outer membrane porin C [extracellular space] → L-Xylulose [periplasm] + flux forward coupling for R_XYLUtex [cytosol]
   Genes: ompC

1762. L-xylulose transport via diffusion (extracellular to periplasm) (rev) (iso4)
   L-Xylulose [periplasm] + 0.134426 Outer membrane porin C [extracellular space] → L-Xylulose [extracellular space] + flux reverse coupling for R_XYLUtex [cytosol]
   Genes: ompC

1763. Allose transport via diffusion (extracellular to periplasm) (iso1)
   D-Allose [extracellular space] + 0.712857 Outer membrane porin PhoE [extracellular space] → D-Allose [periplasm] + flux forward coupling for R_ALLtex [cytosol]
   Genes: phoE

1764. Allose transport via diffusion (extracellular to periplasm) (rev) (iso1)
   D-Allose [periplasm] + 0.712857 Outer membrane porin PhoE [extracellular space] → D-Allose [extracellular space] + flux reverse coupling for R_ALLtex [cytosol]
   Genes: phoE

1765. Allose transport via diffusion (extracellular to periplasm) (iso2)
   D-Allose [extracellular space] + 0.136289 Outer membrane porin F [extracellular space] → D-Allose [periplasm] + flux forward coupling for R_ALLtex [cytosol]
   Genes: ompF

1766. Allose transport via diffusion (extracellular to periplasm) (rev) (iso2)
   D-Allose [periplasm] + 0.136289 Outer membrane porin F [extracellular space] → D-Allose [extracellular space] + flux reverse coupling for R_ALLtex [cytosol]
   Genes: ompF

1767. Allose transport via diffusion (extracellular to periplasm) (iso3)
   D-Allose [extracellular space] + 0.587179 Outer membrane porin N [extracellular space] → D-Allose [periplasm] + flux forward coupling for R_ALLtex [cytosol]
   Genes: ompN

1768. Allose transport via diffusion (extracellular to periplasm) (rev) (iso3)
   D-Allose [periplasm] + 0.587179 Outer membrane porin N [extracellular space] → D-Allose [extracellular space] + flux reverse coupling for R_ALLtex [cytosol]
   Genes: ompN

1769. Allose transport via diffusion (extracellular to periplasm) (iso4)
   D-Allose [extracellular space] + 0.134426 Outer membrane porin C [extracellular space] → D-Allose [periplasm] + flux forward coupling for R_ALLtex [cytosol]
   Genes: ompC

1770. Allose transport via diffusion (extracellular to periplasm) (rev) (iso4)
   D-Allose [periplasm] + 0.134426 Outer membrane porin C [extracellular space] → D-Allose [extracellular space] + flux reverse coupling for R_ALLtex [cytosol]
   Genes: ompC

1771. Dihydroxyphenylacetaldehyde transport via diffusion (extracellular to periplasm) (iso1)
   3,4-Dihydroxyphenylacetaldehyde [extracellular space] + 0.712857 Outer membrane porin PhoE [extracellular space] → 3,4-Dihydroxyphenylacetaldehyde [periplasm] + flux forward coupling for R_34dhpactex [cytosol]
   Genes: phoE

1772. Dihydroxyphenylacetaldehyde transport via diffusion (extracellular to periplasm) (rev) (iso1)
   3,4-Dihydroxyphenylacetaldehyde [periplasm] + 0.712857 Outer membrane porin PhoE [extracellular space] → 3,4-Dihydroxyphenylacetaldehyde [extracellular space] + flux reverse coupling for R_34dhpactex [cytosol]
   Genes: phoE

1773. Dihydroxyphenylacetaldehyde transport via diffusion (extracellular to periplasm) (iso2)
   3,4-Dihydroxyphenylacetaldehyde [extracellular space] + 0.136289 Outer membrane porin F [extracellular space] → 3,4-Dihydroxyphenylacetaldehyde [periplasm] + flux forward coupling for R_34dhpactex [cytosol]
   Genes: ompF

1774. Dihydroxyphenylacetaldehyde transport via diffusion (extracellular to periplasm) (rev) (iso2)
   3,4-Dihydroxyphenylacetaldehyde [periplasm] + 0.136289 Outer membrane porin F [extracellular space] → 3,4-Dihydroxyphenylacetaldehyde [extracellular space] + flux reverse coupling for R_34dhpactex [cytosol]
   Genes: ompF

1775. Dihydroxyphenylacetaldehyde transport via diffusion (extracellular to periplasm) (iso3)
   3,4-Dihydroxyphenylacetaldehyde [extracellular space] + 0.587179 Outer membrane porin N [extracellular space] → 3,4-Dihydroxyphenylacetaldehyde [periplasm] + flux forward coupling for R_34dhpactex [cytosol]
   Genes: ompN

1776. Dihydroxyphenylacetaldehyde transport via diffusion (extracellular to periplasm) (rev) (iso3)
   3,4-Dihydroxyphenylacetaldehyde [periplasm] + 0.587179 Outer membrane porin N [extracellular space] → 3,4-Dihydroxyphenylacetaldehyde [extracellular space] + flux reverse coupling for R_34dhpactex [cytosol]
   Genes: ompN

1777. Dihydroxyphenylacetaldehyde transport via diffusion (extracellular to periplasm) (iso4)
   3,4-Dihydroxyphenylacetaldehyde [extracellular space] + 0.134426 Outer membrane porin C [extracellular space] → 3,4-Dihydroxyphenylacetaldehyde [periplasm] + flux forward coupling for R_34dhpactex [cytosol]
   Genes: ompC

1778. Dihydroxyphenylacetaldehyde transport via diffusion (extracellular to periplasm) (rev) (iso4)
   3,4-Dihydroxyphenylacetaldehyde [periplasm] + 0.134426 Outer membrane porin C [extracellular space] → 3,4-Dihydroxyphenylacetaldehyde [extracellular space] + flux reverse coupling for R_34dhpactex [cytosol]
   Genes: ompC

1779. L-proline transport via diffusion (extracellular to periplasm) (iso1)
   L-Proline [extracellular space] + 0.712857 Outer membrane porin PhoE [extracellular space] → L-Proline [periplasm] + flux forward coupling for R_PROtex [cytosol]
   Genes: phoE

1780. L-proline transport via diffusion (extracellular to periplasm) (rev) (iso1)
   L-Proline [periplasm] + 0.712857 Outer membrane porin PhoE [extracellular space] → L-Proline [extracellular space] + flux reverse coupling for R_PROtex [cytosol]
   Genes: phoE

1781. L-proline transport via diffusion (extracellular to periplasm) (iso2)
   L-Proline [extracellular space] + 0.136289 Outer membrane porin F [extracellular space] → L-Proline [periplasm] + flux forward coupling for R_PROtex [cytosol]
   Genes: ompF

1782. L-proline transport via diffusion (extracellular to periplasm) (rev) (iso2)
   L-Proline [periplasm] + 0.136289 Outer membrane porin F [extracellular space] → L-Proline [extracellular space] + flux reverse coupling for R_PROtex [cytosol]
   Genes: ompF

1783. L-proline transport via diffusion (extracellular to periplasm) (iso3)
   L-Proline [extracellular space] + 0.587179 Outer membrane porin N [extracellular space] → L-Proline [periplasm] + flux forward coupling for R_PROtex [cytosol]
   Genes: ompN

1784. L-proline transport via diffusion (extracellular to periplasm) (rev) (iso3)
   L-Proline [periplasm] + 0.587179 Outer membrane porin N [extracellular space] → L-Proline [extracellular space] + flux reverse coupling for R_PROtex [cytosol]
   Genes: ompN

Subsystem: Transport, Outer Membrane Porin